AGORA2 Streptococcus pyogenes M1 GAS: Propanoate metabolism
Organism: Streptococcus pyogenes M1 GAS
4 reactions and 5 genes.

1. Acetoacetyl Coenzyme A:Acetate Coa-Transferase (AACOAT), EC 6.2.1.16
   Acetoacetate + ATP + Coenzyme A -> Acetoacetyl-CoA + AMP + Diphosphate  (cytosol)
   Genes: unknown gene and SPy_0526

2. 2-Oxobutanoate formate lyase (OBTFL), EC 2.3.1.54
   2-Oxobutanoate + Coenzyme A -> Formate + Propanoyl-CoA  (cytosol)
   Genes: SPy_2049 or SPy_1849

3. Phosphate acetyltransferase (PTA2), EC 2.3.1.8
   hydrogenphosphate + Propanoyl-CoA -> Coenzyme A + Propanoyl phosphate  (cytosol)
   Genes: SPy_1128

4. Propionate kinase (PPAKr), EC 2.7.2.1
   ADP + Propanoyl phosphate <-> ATP + Propionate  (cytosol)
   Genes: SPy_0109